Starch and sucrose metabolism in Meiothermus ruber (strain ATCC 35948 / DSM 1279 / VKM B-1258 / 21)
Subsystem of Path2Models BMID000000142158, a genome-scale metabolic model of Meiothermus ruber (strain ATCC 35948 / DSM 1279 / VKM B-1258 / 21). It holds 7 reactions and 7 genes.
The model assigns no subsystems; reactions are grouped by the KEGG pathway of their KEGG reaction, so a group may be only a fragment of its pathway. Arrows are two-way because the pipeline did not curate directions.

1. beta-D-Glucose 1-phosphate 1,6-phosphomutase (MNXR6562_i), EC 5.4.2.6
   beta-D-glucose 1-phosphate(2-) <=> beta-D-glucose 6-phosphate(2-)  (intracellular)

2. UDPglucose:D-glucose-6-phosphate 1-alpha-D-glucosyltransferase (MNXR59394_i), EC 2.4.1.15
   H(+) + UDP + alpha,alpha-trehalose 6-phosphate(2-) <=> alpha-D-glucose 6-phosphate(2-) + UDP-D-glucose(2-)  (intracellular)
   Genes: MetaCyc_GI6U_2765_MONOMER

3. alpha-D-Glucose 1-phosphate 1,6-phosphomutase (MNXR34277_i), EC 5.4.2.10, 5.4.2.2, 5.4.2.5, 5.4.2.6, 5.4.2.8
   alpha-D-glucose 6-phosphate(2-) <=> alpha-D-glucose 1-phosphate(2-)  (intracellular)
   Genes: MetaCyc_GI6U_1942_MONOMER or MetaCyc_GI6U_2096_MONOMER

4. ATP:alpha-D-glucose-1-phosphate adenylyltransferase (MNXR33815_i), EC 2.7.7.27
   H(+) + ATP + alpha-D-glucose 1-phosphate(2-) <=> diphosphate(3-) + ADP-D-glucose  (intracellular)
   Genes: MetaCyc_GI6U_354_MONOMER

5. ADP-glucose: D-glucose 1-alpha-D-glucosyltransferase (MNXR8749_i), EC 2.4.1.245
   H(+) + alpha,alpha-trehalose + ADP <=> D-glucopyranose + ADP-D-glucose  (intracellular)
   Genes: MetaCyc_GI6U_2763_MONOMER

6. UDP-glucose:NAD+ 6-oxidoreductase (MNXR24865_i), EC 1.1.1.22
   H2O + UDP-D-glucose(2-) + 2 NAD(+) <=> 3 H(+) + 2 NADH(2-) + UDP-alpha-D-glucuronate(3-)  (intracellular)
   Genes: MetaCyc_GI6U_364_MONOMER

7. Trehalose-6-phosphate phosphohydrolase (MNXR5121_i), EC 3.1.3.12
   H2O + alpha,alpha-trehalose 6-phosphate(2-) <=> alpha,alpha-trehalose + phosphate  (intracellular)
   Genes: MetaCyc_GI6U_2764_MONOMER